One subsystem of Model Exported from COBRA Toolbox (emilpaulitz/PCM), a genome-scale metabolic model of an organism or community that the file does not name: 7 reactions and 7 genes.

reaction | equation | compartment | EC | gene rule | PMID
ATP sulfurylase | Adenosine 5-triphosphate + H+, proton + Sulfate + 7.90995 prot_G00834 -> Diphosphate, Pyrophosphate + Adenosine 5-phosphosulfate | chloroplast | 2.7.7.4 | ATTanz_1_3G32100 | -
ATP:adenylylsulfate 3'-phosphotransferase | Adenosine 5-triphosphate + 3 H+, proton + Adenosine 5-phosphosulfate + 0.165483 prot_Q43295 -> Adenosine 5-diphosphate + 3'-Phosphoadenylyl sulfate | chloroplast | 2.7.1.25 | At2g14750 | -
ATP:adenylylsulfate 3'-phosphotransferase | Adenosine 5-triphosphate + 3 H+, proton + Adenosine 5-phosphosulfate + 0.17765 prot_O49196 -> Adenosine 5-diphosphate + 3'-Phosphoadenylyl sulfate | chloroplast | 2.7.1.25 | At4g39940 | -
ATP:adenylylsulfate 3'-phosphotransferase | Adenosine 5-triphosphate + 3 H+, proton + Adenosine 5-phosphosulfate + 0.18925 prot_Q84JF0 -> Adenosine 5-diphosphate + 3'-Phosphoadenylyl sulfate | chloroplast | 2.7.1.25 | At5g67520 | -
ATP sulfurylase | Adenosine 5-triphosphate + H+, proton + Sulfate + 5.74342 prot_G01149 -> Diphosphate, Pyrophosphate + Adenosine 5-phosphosulfate | chloroplast | 2.7.7.4 | ATTanz_1_4G21840 | -
ATP sulfurylase | Adenosine 5-triphosphate + H+, proton + Sulfate + 5.76869 prot_G01279 -> Diphosphate, Pyrophosphate + Adenosine 5-phosphosulfate | chloroplast | 2.7.7.4 | ATTanz_1_5G43890 | -
SO3 reductase | 7 H+, proton + Sulfite + 6 Reduced ferredoxin + 1.84197 prot_G01457 -> 3 H2O, water + 6 Oxidized ferredoxin + Hydrosulfide | chloroplast | 1.8.7.1 | ATTanz_1_5G13420 | -

Subsystem: MetaCyc:assimilatory sulfate reduction IV